One subsystem of AGORA2 Acinetobacter baumannii OIFC065, a genome-scale metabolic model of Acinetobacter baumannii OIFC065, version 2.01: 27 reactions and 34 genes.

1. trans-4-Hydroxy-L-proline 2-epimerase, EC 5.1.1.8
   trans-4-hydroxy-L-proline <=> cis-4-Hydroxy-D-proline  (cytosol)
   Genes: ACIN5065_RS11820
   MetaNetX MNXR85052

2. cis-4-Hydroxy-D-proline:oxygen oxidoreductase (deaminating), EC 1.4.3.3
   cis-4-Hydroxy-D-proline + O2 => 1-Pyrroline-4-hydroxy-2-carboxylate + Hydrogen peroxide + H+  (cytosol)
   Genes: ACIN5065_RS11825
   MetaNetX MNXR5468

3. 1-Pyrroline-4-hydroxy-2-carboxylate aminohydrolase (decyclizing), EC 3.5.4.22
   1-Pyrroline-4-hydroxy-2-carboxylate + H2O + H+ <=> 2,5-Dioxopentanoate + Ammonium  (cytosol)
   Genes: ACIN5065_RS11805
   MetaNetX MNXR93752

4. 5-deoxyadenosine nuclosidase
   5-Deoxyadenosine + H2O => 5-deoxyribose + Adenine  (cytosol)

5. acetylglutamate kinase, EC 2.7.2.8
   N-acetyl-L-glutamate(2-) + ATP => N-acetyl-L-gamma-glutamyl phosphate(3-) + ADP  (cytosol)
   Genes: 903932.3.2291_19_1.peg
   MetaNetX MNXR382

6. acetylornithine transaminase, EC 2.6.1.11
   N(2)-acetyl-L-ornithine + 2-Oxoglutarate <=> 2-acetamido-5-oxopentanoate + L-glutamate  (cytosol)
   Genes: 903932.3.2679_7.peg
   MetaNetX MNXR30610

7. glutamate 5-kinase, EC 2.7.2.11
   ATP + L-glutamate => ADP + L-Glutamate 5-phosphate  (cytosol)
   Genes: 903932.3.349.peg
   MetaNetX MNXR32778

8. Glutamate-5-semialdehyde dehydrogenase, reversible, EC 1.2.1.41
   L-Glutamate 5-phosphate + H+ + NADPH <=> L-Glutamate 5-semialdehyde + NADP+ + phosphate  (cytosol)
   Genes: 903932.3.2917.peg
   MetaNetX MNXR2454

9. Adenosylmethionine Decarboxylase, EC 4.1.1.50
   S-Adenosyl-L-methionine + H+ => S-Adenosylmethioninamine + CO2  (cytosol)
   Rhea 15984; KEGG R00178; MetaNetX MNXR95455

10. allophanate hydrolase, EC 3.5.1.54
   Allophanate + H2O + 3 H+ => 2 CO2 + 2 Ammonium  (cytosol)
   Genes: ACIN5065_RS11645 or (ACIN5065_RS11575 and ACIN5065_RS11575)
   MetaNetX MNXR81667

11. Arginine deiminase, EC 3.5.3.6
   L-arginine + H2O => L-citrulline + Ammonium  (cytosol)
   MetaNetX MNXR81722

12. Arginine succinyltransferase, EC 2.3.1.109
   L-arginine + Succinyl-CoA => CoA + H+ + N2-Succinyl-L-arginine  (cytosol)
   Genes: ACIN5065_RS11145 or ACIN5065_RS09425
   MetaNetX MNXR879

13. Succinylarginine dihydrolase, EC 2.6.1.69
   2 H2O + 2 H+ + N2-Succinyl-L-arginine => CO2 + 2 Ammonium + N2-Succinyl-L-ornithine  (cytosol)
   Genes: ACIN5065_RS09435
   MetaNetX MNXR84149

14. Succinylornithine transaminase, EC 2.6.1.81
   2-Oxoglutarate + N2-Succinyl-L-ornithine => L-glutamate + N2-Succinyl-L-glutamate 5-semialdehyde  (cytosol)
   Genes: ACIN5065_RS11140 or ACIN5065_RS09420
   MetaNetX MNXR32423

15. Succinylglutamic semialdehyde dehydrogenase, EC 1.2.1.71
   H2O + NAD+ + N2-Succinyl-L-glutamate 5-semialdehyde => 2 H+ + NADH + N2-Succinyl-L-glutamate  (cytosol)
   Genes: ACIN5065_RS09430
   MetaNetX MNXR4831

16. Succinylglutamate desuccinylase, EC 3.5.1.96
   H2O + N2-Succinyl-L-glutamate => L-glutamate + Succinate  (cytosol)
   Genes: ACIN5065_RS09440
   MetaNetX MNXR32394

17. Carbamate kinase, EC 2.7.2.2
   ATP + CO2 + Ammonium <=> ADP + Carbamoyl phosphate + 2 H+  (cytosol)
   MetaNetX MNXR81878

18. L-Erythro-4-Hydroxyglutamate:2-Oxoglutarate Aminotransferase, EC 2.6.1.1
   2-Oxoglutarate + erythro-4-hydroxy-L-glutamate(1-) => 4-hydroxy-2-oxoglutarate(2-) + L-glutamate  (cytosol)
   Genes: ACIN5065_RS07915 or ACIN5065_RS12440 or ACIN5065_RS23220 or ACIN5065_RS06475 or ACIN5065_RS07590
   MetaNetX MNXR33771

19. 2-dehydro-3-deoxy-phosphogluconate aldolase, EC 4.1.2.14
   4-hydroxy-2-oxoglutarate(2-) <=> glyoxylate + Pyruvate  (cytosol)
   Genes: ACIN5065_RS19115 and ACIN5065_RS19115
   MetaNetX MNXR1487

20. methylthioadenosine nucleosidase, EC 3.2.2.16
   5-Methylthioadenosine + H2O => 5-Methylthio-D-ribose + Adenine  (cytosol)
   Genes: ACIN5065_RS21630 and ACIN5065_RS21630
   MetaNetX MNXR3638

21. ornithine cyclodeaminase, EC 4.3.1.12
   Ornithine => Ammonium + L-proline  (cytosol)
   Genes: 903932.3.284.peg
   MetaNetX MNXR83536

22. L-ProlineNADP+ 5-oxidoreductase, EC 1.5.1.2
   NADP+ + L-proline <=> 1-Pyrroline-5-carboxylate + 2 H+ + NADPH  (cytosol)
   Genes: ACIN5065_RS18295 or ACIN5065_RS18530
   MetaNetX MNXR7299

23. L-ProlineNAD+ 5-Oxidoreductase, EC 1.5.1.2, 1.5.99.8
   NAD+ + L-proline => 1-Pyrroline-5-carboxylate + 2 H+ + NADH  (cytosol)
   Genes: ACIN5065_RS18295 or ACIN5065_RS18530
   Rhea 14108; KEGG R01248; MetaNetX MNXR102303

24. Proline Dehydrogenase, EC 1.5.-.-, 1.5.99.8
   FAD + L-proline => 1-Pyrroline-5-carboxylate + FADH2 + H+  (cytosol)
   Genes: ACIN5065_RS22870
   KEGG R10507; MetaNetX MNXR103187

25. ornithine transaminase, EC 2.6.1.13
   2-Oxoglutarate + Ornithine => L-Glutamate 5-semialdehyde + L-glutamate  (cytosol)
   MetaNetX MNXR32050

26. Proline dehydrogenase (trans-4-Hydroxy-L-proline), EC 1.5.99.8
   trans-4-hydroxy-L-proline + FAD <=> L-1-Pyrroline-3-hydroxy-5-carboxylate + FADH2 + H+  (cytosol)
   Genes: ACIN5065_RS22870
   MetaNetX MNXR85051

27. urease, EC 3.5.1.5
   H2O + 2 H+ + Urea => CO2 + 2 Ammonium  (cytosol)
   Genes: (ACIN5065_RS15605 and ACIN5065_RS15600 and ACIN5065_RS15610) or (ACIN5065_RS15595 and ACIN5065_RS15615 and ACIN5065_RS15625 and ACIN5065_RS15620)
   MetaNetX MNXR84402

Subsystem: Arginine and proline metabolism